MYb176 (Mvgnu/glyclact): Starch and sucrose metabolism
Organism: an organism or community that the file does not name
11 reactions and 13 genes.
The model file names no subsystems; reactions are grouped by the subsystem or pathway that their identifiers have in BiGG, VMH, KEGG or MetaCyc, so a group may be only a fragment of its pathway.

- Cellobiose 6 phosphate C12H21O14P + H2O -> D-Glucose 6-phosphate + D-Glucose + 2 H+ in the cytosol. 6PHBG_2, encoded by GAPJFNCP_01144 or GAPJFNCP_01145 or GAPJFNCP_03564.
- H2O + Alpha,alpha'-Trehalose 6-phosphate <-> D-Fructose + D-Glucose 6-phosphate in the cytosol. Beta-fructofuranosidase, encoded by GAPJFNCP_03381.
- H2O + Maltose 6'-phosphate <-> D-Glucose 6-phosphate + D-Glucose in the cytosol. Maltose 6  phosphate glucosidase (EC 3.2.1.122), encoded by GAPJFNCP_01066.
- Cellobiose + H2O <-> 2 D-Glucose in the cytosol. Beta-glucosidase (EC 3.2.1.21, 3.2.1.74), encoded by GAPJFNCP_00269 or GAPJFNCP_00665.
- ATP + Cellobiose + H2O -> ADP + D-Glucose 6-phosphate + D-Glucose + H+ in the cytosol. Beta-glucoside kinase, encoded by GAPJFNCP_01023.
- ATP + Maltose <-> ADP + H+ + Alpha-maltose 1-phosphate in the cytosol. RXN-12960, encoded by GAPJFNCP_01327.
- 2 Alpha-maltose 1-phosphate -> Glycogen 4 units linear glucan + 2 Phosphate in the cytosol. Maltosyltransferase  4 units specific, no gene assigned.
- Glycogen 4 units linear glucan + 4 Phosphate -> 4 D-Glucose 1-phosphate in the cytosol. Glycogen phosphorylase  4 units, no gene assigned.
- H2O + Maltose -> 2 D-Glucose in the cytosol. Alpha glucosidase (EC 3.2.1.20), encoded by GAPJFNCP_02448 or GAPJFNCP_03462.
- Maltose + Phosphate -> Beta D Glucose 1 phosphate + D-Glucose in the cytosol. Maltose phosphorylase (EC 2.4.1.8), encoded by GAPJFNCP_01320.
- Maltose + Phosphate -> H2O + Maltose 6'-phosphate in the cytosol. MNXR86162, encoded by GAPJFNCP_02678.

Genes: GAPJFNCP_01144, GAPJFNCP_01145, GAPJFNCP_03564, GAPJFNCP_00269, GAPJFNCP_00665, GAPJFNCP_01023, GAPJFNCP_03381, GAPJFNCP_01327, GAPJFNCP_01066, GAPJFNCP_02448, GAPJFNCP_03462, GAPJFNCP_01320, GAPJFNCP_02678